Cardiolipin Biosynthesis CL(18:1(9Z)/18:0/20:5(5Z,8Z,11Z,14Z,17Z)/22:5(4Z,7Z,10Z,13Z,16Z)) (SMP0291981)

Organism: Mus musculus
Category: Metabolite Pathway / Metabolic

Summary
Cardiolipin (CL) is an important component of the inner mitochondrial membrane where it constitutes about 20% of the total lipid composition. It is essential for the optimal function of numerous enzymes that are involved in mitochondrial energy metabolism (Wikipedia). Cardiolipin biosynthesis occurs mainly in the mitochondria, but there also exists an alternative synthesis route for CDP-diacylglycerol that takes place in the endoplasmic reticulum. This second route may supplement this pathway. All membrane-localized enzymes are coloured dark green in the image. First, dihydroxyacetone phosphate (or glycerone phosphate) from glycolysis is used by the cytosolic enzyme glycerol-3-phosphate dehydrogenase [NAD(+)] to synthesize sn-glycerol 3-phosphate. Second, the mitochondrial outer membrane enzyme glycerol-3-phosphate acyltransferase esterifies an acyl-group to the sn-1 position of sn-glycerol 3-phosphate to form 1-acyl-sn-glycerol 3-phosphate (lysophosphatidic acid or LPA). Third, the enzyme 1-acyl-sn-glycerol-3-phosphate acyltransferase converts LPA into phosphatidic acid (PA or 1,2-diacyl-sn-glycerol 3-phosphate) by esterifying an acyl-group to the sn-2 position of the glycerol backbone. PA is then transferred to the inner mitochondrial membrane to continue cardiolipin synthesis. Fourth, magnesium-dependent phosphatidate cytidylyltransferase catalyzes the conversion of PA into CDP-diacylglycerol. Fifth, CDP-diacylglycerol--glycerol-3-phosphate 3-phosphatidyltransferase synthesizes phosphatidylglycerophosphate (PGP). Sixth, phosphatidylglycerophosphatase and protein-tyrosine phosphatase dephosphorylates PGP to form phosphatidylglycerol (PG). Last, cardiolipin synthase catalyzes the synthesis of cardiolipin by transferring a phosphatidyl group from a second CDP-diacylglycerol to PG. It requires a divalent metal cation cofactor.

Reactions among these elements
1. Dihydroxyacetone phosphate + NADH => Glycerol 3-phosphate + NAD; enzyme: Glycerol-3-phosphate dehydrogenase [NAD(+)], cytoplasmic (Gpd1)
2. Oleoyl-CoA + Glycerol 3-phosphate => Coenzyme A + LysoPA(18:1(9Z)/0:0); enzyme: Glycerol-3-phosphate acyltransferase (Gpam), glycerol-3-phosphate acyltransferase
3. LysoPA(18:1(9Z)/0:0) + Stearoyl-CoA => PA(18:1(9Z)/18:0) + Coenzyme A; enzyme: 1-Acyl-sn-glycerol-3-phosphate acyltransferase epsilon (Agpat5)
4. Cytidine triphosphate + PA(18:1(9Z)/18:0) => Pyrophosphate + CDP-DG(18:1(9Z)/18:0); enzyme: Phosphatidate cytidylyltransferase 2 (Cds2)
5. CDP-DG(18:1(9Z)/18:0) + Glycerol 3-phosphate => PGP(18:1(9Z)/18:0) + Cytidine monophosphate; enzyme: CDP-diacylglycerol--glycerol-3-phosphate 3-phosphatidyltransferase, mitochondrial (Pgs1)

Proteins
Glycerol-3-phosphate dehydrogenase [NAD(+)], cytoplasmic (Gpd1, P13707); Glycerol-3-phosphate dehydrogenase [NAD(+)], cytoplasmic (Gpd1, Q5DTS5); 1-Acyl-sn-glycerol-3-phosphate acyltransferase epsilon (Agpat5, Q9D1E8); 1-acyl-sn-glycerol-3-phosphate acyltransferase epsilon (Agpat5, Q8CGN6); Phosphatidate cytidylyltransferase 2 (Cds2, Q99L43); Phosphatidate cytidylyltransferase 2 (Cds2, Q6NSU1); CDP-diacylglycerol--glycerol-3-phosphate 3-phosphatidyltransferase, mitochondrial (Pgs1, Q8BHF7); CDP-diacylglycerol--glycerol-3-phosphate 3-phosphatidyltransferase, mitochondrial (Pgs1, Q8R4R7); Phosphatidylglycerophosphatase and protein-tyrosine phosphatase 1 (Ptpmt1, Q66GT5); Phosphatidylglycerophosphatase and protein-tyrosine phosphatase 1 (Ptpmt1, Q9D622); Glycerol-3-phosphate acyltransferase

Genes in the diagram
Gpam

Metabolites
CDP-DG(18:1(9Z)/18:0); Coenzyme A; Cytidine monophosphate; Cytidine triphosphate; Dihydroxyacetone phosphate; Glycerol 3-phosphate; Hydrogen Ion; LysoPA(18:1(9Z)/0:0); NAD; NADH; Oleoyl-CoA; PA(18:1(9Z)/18:0); PG(16:0/16:0); PGP(18:1(9Z)/18:0); Phosphate; Pyrophosphate; Stearoyl-CoA; Water

References
PMID 3027100, PMID 3755721, PMID 3015943, PMID 1721057, PMID 16682971, PMID 16141072